Gut microbiome atlas model msp_0037: Steroid hormone biosynthesis
Organism: Bacteroides salyersiae (metagenomic species pangenome msp_0037)
17 reactions.
The model file names no subsystems; reactions are grouped by the subsystem or pathway that their identifiers have in BiGG, VMH, KEGG or MetaCyc, so a group may be only a fragment of its pathway.

1. Testosterone:NAD+ oxidoreductase, EC 1.1.1.51, 1.1.1.63, 1.1.1.239
   NADH + H+ + Androstenedione -> NAD + Testosterone  (cytosol)

2. 5alpha-pregnane-3,20-dione:NADP+ 5-oxidoreductase, EC 1.3.1.30
   NADPH + H+ + Progesterone -> NADP + 5alpha-Pregnane-3,20-dione  (cytosol)

3. 3beta-Hydroxyandrost-5-en-17-one 3-sulfate sulfohydrolase, EC 3.1.6.2
   H2O + Dehydroepiandrosterone sulfate -> Sulfate + H+ + DHA  (cytosol)

4. Cholesterol-sulfate sulfohydrolase, EC 3.1.6.2
   Sulfate + Cholesterol <-> H2O + Cholesterol sulfate  (cytosol)

5. Pregnenolone-sulfate sulfohydrolase, EC 3.1.6.2
   Sulfate + Pregnenolone <-> H2O + Pregnenolone sulfate  (cytosol)

6. Estrone 3-sulfate sulfohydrolase, EC 3.1.6.1
   H2O + Estrone 3-sulfate -> Sulfate + H+ + Estrone  (cytosol)

7. Estradiol-17beta:NAD+ 17-oxidoreductase, EC 1.1.1.51, 1.1.1.62
   NADH + H+ + Estrone -> NAD + Estradiol  (cytosol)

8. Estradiol-17beta:NADP+ 17-oxidoreductase, EC 1.1.1.51, 1.1.1.62
   NADPH + H+ + Estrone -> NADP + Estradiol  (cytosol)

9. Cortolone:NAD+ oxidoreductase, EC 1.1.1.53
   NADH + H+ + Urocortisone -> NAD + Cortolone  (cytosol)

10. Cortol:NAD+ oxidoreductase, EC 1.1.1.53
   NADH + H+ + Urocortisol -> NAD + Cortol  (cytosol)

11. 3alpha,20alpha,21-Trihydroxy-5beta-pregnane-11-one:NAD+, EC 1.1.1.53
   NADH + H+ + 5beta-Pregnane-3alpha,21-diol-11,20-dione -> NAD + 3alpha,20alpha,21-Trihydroxy-5beta-pregnane-11-one  (cytosol)

12. Pregnanediol:NAD+ oxidoreductase, EC 1.1.1.53
   NADH + H+ + 3alpha-Hydroxy-5beta-pregnane-20-one -> NAD + Diol  (cytosol)

13. 5alpha-Dihydrodeoxycorticosterone:NADP+ 5-oxidoreductase, EC 1.3.1.30
   NADPH + H+ + DOC <-> NADP + Allopregnane-21-ol-3,20-dione  (cytosol)

14. Estriol:NAD+ 17-oxidoreductase, EC 1.1.1.62
   NADH + H+ + 16alpha-Hydroxyestrone -> NAD + Estriol  (cytosol)

15. Estriol:NADP+ 17-oxidoreductase, EC 1.1.1.62
   NADP + Estriol <-> NADPH + H+ + 16alpha-Hydroxyestrone  (cytosol)

16. 11beta,17beta-dihydroxy-4-androsten-3-one:NAD+ 17-oxidoreductase, EC 1.1.1.62
   NADH + H+ + 4-Androsten-11beta-ol-3,17-dione -> NAD + 11beta-Hydroxytestosterone  (cytosol)

17. 11beta,17beta-dihydroxy-4-androsten-3-one:NADP+ 17-oxidoreductase, EC 1.1.1.62
   NADP + 11beta-Hydroxytestosterone <-> NADPH + H+ + 4-Androsten-11beta-ol-3,17-dione  (cytosol)